Glycolysis/Gluconeogenesis in Escherichia coli str. K-12 substr. MG1655
Subsystem of glcAnaerobicNo3 (SBRG/MetPath), a genome-scale metabolic model of Escherichia coli str. K-12 substr. MG1655. It holds 22 reactions and 33 genes.

reaction | equation | compartment | EC | gene rule | PMID
Enolase | D-Glycerate 2-phosphate <=> H2O + Phosphoenolpyruvate | cytosol | 4.2.1.11 | eno [b2779] | -
Pyruvate kinase | ADP + H+ + Phosphoenolpyruvate => ATP + Pyruvate | cytosol | 2.7.1.40 | pykA [b1854] or pykF [b1676] | -
Pyruvate dehydrogenase | CoA + NAD+ + Pyruvate => Acetyl-CoA + CO2 + NADH | cytosol | 1.2.1, 1.2.1.51, 1.2.4.1 | aceE [b0114] and aceF [b0115] and lpd [b0116] | -
Phosphoenolpyruvate synthase | ATP + H2O + Pyruvate => AMP + 2 H+ + Phosphoenolpyruvate + Phosphate | cytosol | 2.7.9.2 | ppsA [b1702] | -
Glucose-1-phosphatase | D-Glucose 1-phosphate + H2O => D-Glucose + Phosphate | periplasm | 3.1.3.10 | agp [b1002] | -
Phosphoglycerate mutase | D-Glycerate 2-phosphate <=> 3-Phospho-D-glycerate | cytosol | 5.4.2.1, 5.4.2.11, 5.4.2.12 | gpmM [b3612] or ytjC [b4395] or gpmA [b0755] | -
Phosphoglycerate kinase | 3-Phospho-D-glycerate + ATP <=> 3-Phospho-D-glyceroyl phosphate + ADP | cytosol | 2.7.2.3 | pgk [b2926] | -
Glyceraldehyde-3-phosphate dehydrogenase | Glyceraldehyde 3-phosphate + NAD+ + Phosphate <=> 3-Phospho-D-glyceroyl phosphate + H+ + NADH | cytosol | 1.2.1.12, 1.2.1.59 | gapA [b1779] | -
Fructose 6-phosphate aldolase | D-Fructose 6-phosphate <=> Dihydroxyacetone + Glyceraldehyde 3-phosphate | cytosol | 4.1.2 | fsaA [b0825] or fsaB [b3946] | -
Fructose-bisphosphate aldolase | D-Fructose 1,6-bisphosphate <=> Dihydroxyacetone phosphate + Glyceraldehyde 3-phosphate | cytosol | 4.1.2.13 | fbaB [b2097] or ydjI [b1773] or fbaA [b2925] | -
Triose-phosphate isomerase | Dihydroxyacetone phosphate <=> Glyceraldehyde 3-phosphate | cytosol | 5.3.1.1 | tpiA [b3919] | -
Fructose-bisphosphatase | D-Fructose 1,6-bisphosphate + H2O => D-Fructose 6-phosphate + Phosphate | cytosol | 3.1.3.11 | glpX [b3925] or fbp [b4232] or yggF [b2930] | -
Phosphofructokinase | ATP + D-Fructose 6-phosphate => ADP + D-Fructose 1,6-bisphosphate + H+ | cytosol | 2.7.1.11 | pfkA [b3916] or pfkB [b1723] | -
Glucose-6-phosphate isomerase | D-Glucose 6-phosphate <=> D-Fructose 6-phosphate | cytosol | 5.3.1.9 | pgi [b4025] | -
Glucose-6-phosphate phosphatase | D-Glucose 6-phosphate + H2O => D-Glucose + Phosphate | cytosol | 3.1.3.58, 3.1.3.9 | ybiV [b0822] | -
Hexokinase (D-glucose:ATP) | ATP + D-Glucose => ADP + D-Glucose 6-phosphate + H+ | cytosol | 2.7.1.1, 2.7.1.2 | glk [b2388] | -
1,4-alpha-glucan branching enzyme (glycogen -> bglycogen) | Glycogen => Branching glycogen | cytosol | 2.4.1.18 | glgB [b3432] | -
Glycogen phosphorylase | Branching glycogen + Phosphate => D-Glucose 1-phosphate | cytosol | 2.4.1.1 | malP [b3417] or glgP [b3428] | -
Glucose-1-phosphate adenylyltransferase | ATP + D-Glucose 1-phosphate + H+ => ADPglucose + Diphosphate | cytosol | 2.7.7.27 | glgC [b3430] | -
Glycogen synthase (ADPGlc) | ADPglucose => ADP + Glycogen + H+ | cytosol | 2.4.1.21 | glgA [b3429] | -
Glycogen phosphorylase | Glycogen + Phosphate => D-Glucose 1-phosphate | cytosol | - | glgP [b3428] or malP [b3417] | -
Glycogen debranching enzyme (bglycogen -> glycogen) | Branching glycogen => Glycogen | cytosol | 2.4.1.18 | glgX [b3431] | -